Sulfur cycle - Thermoanaerobacterium thermosaccharolyticum DSM 571
KEGG pathway ttm01320
Organism: Thermoanaerobacterium thermosaccharolyticum DSM 571 (Prokaryotes > Bacteria > Clostridia > Thermoanaerobacterium)
Derived from the reference map by orthology, which does not show that the pathway is active here.
Class: Pathway map

Reactions:
* Sulfate => Adenylyl sulfate. ATP + Sulfate <=> Diphosphate + Adenylyl sulfate (R00529, EC 2.7.7.4). Catalysed by sulfate adenylyltransferase subunit 1: Tthe_1587; sulfate adenylyltransferase subunit 2: Tthe_1588.
* 3'-Phosphoadenylyl sulfate => Sulfite. Thioredoxin + 3'-Phosphoadenylyl sulfate <=> Thioredoxin disulfide + Sulfite + Adenosine 3',5'-bisphosphate (R02021, EC 1.8.4.8). Catalysed by phosphoadenosine phosphosulfate reductase: Tthe_1584.
* Hydrogen sulfide => L-Cysteine. O-Acetyl-L-serine + Hydrogen sulfide <=> L-Cysteine + Acetate (R00897, EC 2.5.1.47). Catalysed by cysteine synthase: Tthe_0717, Tthe_0723.

Modules complete in this genome:
* Cysteine biosynthesis, serine => cysteine (M00021)
